NAD Metabolism in an organism or community that the file does not name
Subsystem of E3M09 (sirno/niche_expansion_data), a genome-scale metabolic model of an organism or community that the file does not name. It holds 5 reactions and 3 genes.
The model file names no subsystems; reactions are grouped by the subsystem or pathway that their identifiers have in BiGG, VMH, KEGG or MetaCyc, so a group may be only a fragment of its pathway.

1. Nicotinate-mononucleotide adenylyltransferase (NADS2), EC 6.3.5.1
   ATP + Deamino-NAD+ + L-Glutamine + H2O → AMP + L-Glutamate + H+ + Nicotinamide adenine dinucleotide + Diphosphate  (cytosol)
   Genes: SEED_fig_6666666_304732_peg_2775

2. Nicotinamide ribonucleotide phosphohydrolase (NMNHYD), EC 3.1.3.5
   H2O + NMN → Phosphate + N Ribosylnicotinamide C11H15N2O5  (cytosol)
   Genes: SEED_fig_6666666_304732_peg_1287 or SEED_fig_6666666_304732_peg_1553

3. Purine nucleoside phosphorylase (PNP), EC 2.4.2.1
   Phosphate + N Ribosylnicotinamide C11H15N2O5 ⇌ H+ + Nicotinamide + Alpha-D-Ribose 1-phosphate  (cytosol)

4. Nucleotide phosphatase (NP1), EC 2.4.2.1
   H+ + Nicotinate + Alpha-D-Ribose 1-phosphate → Phosphate + Nicotinate D-ribonucleoside  (cytosol)

5. Nicotinate D-ribonucleotide synthase (ATP) (NICRNS), EC 2.7.1.173
   ATP + Nicotinate D-ribonucleoside → ADP + H+ + Nicotinate D-ribonucleotide  (cytosol)
   Genes: SEED_fig_6666666_304732_peg_1287 or SEED_fig_6666666_304732_peg_1553

Genes: SEED_fig_6666666_304732_peg_2775, SEED_fig_6666666_304732_peg_1287, SEED_fig_6666666_304732_peg_1553